Glutathione metabolism in Helicobacter pylori B8
Subsystem of AGORA2 Helicobacter pylori B8, a genome-scale metabolic model of Helicobacter pylori B8, version 2.01. It holds 8 reactions and 5 genes.
Reactions are grouped by the subsystem they have in other AGORA2 strains.

1. (5-Glutamyl)-peptide:amino-acid 5-glutamyltransferase, EC 2.3.2.2
   L-3-Cyanoalanine + L-glutamate + H+ ⇌ gamma-Glutamyl-beta-cyanoalanine + H2O  (cytoplasm)
   Genes: HPB8_RS01800

2. (5-Glutamyl)-peptide:amino-acid 5-glutamyltransferase, EC 2.3.2.2
   L-3-Cyanoalanine + L-glutamate + 2 H+ → gamma-Glutamyl-3-aminopropiononitrile + CO2 + H2O  (cytoplasm)
   Genes: HPB8_RS01800

3. Alanyl Aminopeptidase (Cys-Gly), EC 3.4.11.1, 3.4.11.2, 3.4.11.23, 3.4.13.-, 3.4.13.18
   L-cysteinylglycine + H2O → L-cysteine + Glycine  (cytoplasm)
   Genes: HPB8_RS00855 or HPB8_RS03645

4. Gamma-Glutamylcysteine Synthetase, EC 6.3.2.2
   ATP + L-cysteine + L-glutamate → ADP + gamma-L-Glutamyl-L-cysteine + H+ + phosphate  (cytoplasm)

5. Glutathione Synthetase, EC 6.3.2.3
   ATP + gamma-L-Glutamyl-L-cysteine + Glycine → ADP + Reduced glutathione + H+ + phosphate  (cytoplasm)

6. Glutathione:poly(4-glutamyl-cysteinyl)glycine 4-glutamylcysteinyltransferase
   (gamma-Glutamylcysteine)n-glycine + Reduced glutathione ⇌ [Glu(-Cys)]n+1-Gly + Glycine  (cytoplasm)
   Genes: WP_001254543.1

7. Gamma-glutamyltransferase, EC 2.3.2.2
   L-cysteinylglycine + L-glutamate → Reduced glutathione + H2O  (cytoplasm)
   Genes: HPB8_RS01800

8. trypanothione:hydroperoxide oxidoreductase
   N1,N8-Bis(glutathionyl)spermidine + Hydroperoxide ⇌ H2O + ROH + Trypanothione disulfide  (cytoplasm)
   Genes: WP_000412936.1

Genes: HPB8_RS01800, HPB8_RS00855, HPB8_RS03645, WP_001254543.1, WP_000412936.1